A KEGG organism pathway
Organism: Brevibacterium sp. CS2 (Prokaryotes > Bacteria > Actinomycetota > Brevibacterium) (part 2 of 2)
The steps and any description are KEGG's general ones. This genome's genes are matched to them by orthology.

## Further reactions
* Pyruvate <=> Phosphoenolpyruvate. ATP + Pyruvate <=> ADP + Phosphoenolpyruvate (R00200, EC 2.7.1.40). Catalysed by pyruvate kinase: FDF13_09495, pyk (FDF13_11650).
* Pyruvate <=> Acetyl-CoA. Pyruvate + CoA + NAD+ <=> Acetyl-CoA + CO2 + NADH + H+ (R00209, EC 1.2.1.104). Catalysed by pyruvate dehydrogenase E1 component: FDF13_03370, aceE (FDF13_10520); dihydrolipoyl dehydrogenase: lpdA; pyruvate dehydrogenase E2 component (dihydrolipoyllysine-residue acetyltransferase): sucB (FDF13_10810).
* Oxaloacetate <=> Phosphoenolpyruvate. GTP + Oxaloacetate <=> GDP + Phosphoenolpyruvate + CO2 (R00431, EC 4.1.1.32). Catalysed by phosphoenolpyruvate carboxykinase (GTP): FDF13_01600.
* Oxaloacetate <=> Phosphoenolpyruvate. ITP + Oxaloacetate <=> IDP + Phosphoenolpyruvate + CO2 (R00726, EC 4.1.1.32). Catalysed by phosphoenolpyruvate carboxykinase (GTP): FDF13_01600.
* L-Tyrosine <=> 3-(4-Hydroxyphenyl)pyruvate. L-Tyrosine + 2-Oxoglutarate <=> 3-(4-Hydroxyphenyl)pyruvate + L-Glutamate (R00734, EC 2.6.1.9). Catalysed by histidinol-phosphate aminotransferase: hisC, FDF13_13340.
* Isopentenyl diphosphate + Geranyl diphosphate <=> 2-cis,6-trans-Farnesyl diphosphate. Geranyl diphosphate + Isopentenyl diphosphate <=> 2-cis,6-trans-Farnesyl diphosphate + Diphosphate (R08528, EC 2.5.1.68). Catalysed by short-chain Z-isoprenyl diphosphate synthase: uppS (FDF13_08400).
* Dimethylallyl diphosphate <=> tRNA containing 6-isopentenyladenosine. Dimethylallyl diphosphate + tRNA adenine <=> Diphosphate + tRNA containing 6-isopentenyladenosine (R01122, EC 2.5.1.75). Catalysed by tRNA dimethylallyltransferase: miaA (FDF13_13375).
* Dimethylallyl diphosphate <=> 1-Hydroxy-2-methyl-2-butenyl 4-diphosphate. Dimethylallyl diphosphate + 2 Oxidized ferredoxin + H2O <=> 1-Hydroxy-2-methyl-2-butenyl 4-diphosphate + 2 Reduced ferredoxin + 2 H+ (R08210, EC 1.17.7.4). Catalysed by 4-hydroxy-3-methylbut-2-en-1-yl diphosphate reductase: FDF13_08450.
* Menaquinone <=> Menaquinol. Menaquinone + H+ + NADH <=> Menaquinol + NAD+ (R02964, EC 1.6.5.2). Catalysed by NAD(P)H dehydrogenase (quinone): wrbA (FDF13_02375), FDF13_04770.
* (1R,6R)-1,4,5,5a,6,9-Hexahydrophenazine-1,6-dicarboxylate <=> (1R,10aS)-1,4,10,10a-Tetrahydrophenazine-1,6-dicarboxylate. (1R,6R)-1,4,5,5a,6,9-Hexahydrophenazine-1,6-dicarboxylate + Oxygen <=> (1R,10aS)-1,4,10,10a-Tetrahydrophenazine-1,6-dicarboxylate + Hydrogen peroxide (R11489, EC 1.10.3.16). Catalysed by dihydrophenazinedicarboxylate synthase: pdxH.
* (1R,10aS)-1,4,10,10a-Tetrahydrophenazine-1,6-dicarboxylate <=> (5aS)-5,5a-Dihydrophenazine-1,6-dicarboxylate. (1R,10aS)-1,4,10,10a-Tetrahydrophenazine-1,6-dicarboxylate + Oxygen <=> (5aS)-5,5a-Dihydrophenazine-1,6-dicarboxylate + Hydrogen peroxide (R11490, EC 1.10.3.16). Catalysed by dihydrophenazinedicarboxylate synthase: pdxH.
* Phylloquinol <=> Phylloquinone. Phylloquinone + NADH + H+ <=> Phylloquinol + NAD+ (R03816, EC 1.6.5.2). Catalysed by NAD(P)H dehydrogenase (quinone): wrbA, FDF13_04770.
* L-Valine <=> 3-Methyl-2-oxobutanoic acid. L-Valine + Pyruvate <=> 3-Methyl-2-oxobutanoic acid + L-Alanine (R01215, EC 2.6.1.66). Catalysed by alanine-synthesizing transaminase: FDF13_04225.
* L-Valine <=> 3-Methyl-2-oxobutanoic acid. L-Valine + H2O + NAD+ <=> 3-Methyl-2-oxobutanoic acid + Ammonia + NADH + H+ (R01434, EC 1.4.1.9). Catalysed by leucine dehydrogenase: FDF13_05470.
* L-Isoleucine <=> (S)-3-Methyl-2-oxopentanoic acid. L-Isoleucine + NAD+ + H2O <=> (S)-3-Methyl-2-oxopentanoic acid + Ammonia + NADH + H+ (R02196, EC 1.4.1.9). Catalysed by leucine dehydrogenase: FDF13_05470.
* 2-Oxoglutarate <=> Succinyl-CoA. 2-Oxoglutarate + CoA + NAD+ <=> Succinyl-CoA + CO2 + NADH + H+ (R08549, EC 1.2.1.105). Catalysed by dihydrolipoyl dehydrogenase: lpdA; multifunctional 2-oxoglutarate metabolism enzyme: FDF13_09300.
* L-Glutamate <=> 2-Oxoglutarate. 2 L-Glutamate + NADP+ <=> L-Glutamine + 2-Oxoglutarate + NADPH + H+ (R00114, EC 1.4.1.13). Catalysed by glutamate synthase (NADPH) large chain: gltB (FDF13_11660); glutamate synthase (NADPH) small chain: FDF13_11655.
* L-Glutamate <=> L-Glutamyl 5-phosphate. ATP + L-Glutamate <=> ADP + L-Glutamyl 5-phosphate (R00239, EC 2.7.2.11). Catalysed by glutamate 5-kinase: FDF13_09710.
* L-Glutamate <=> N-Acetyl-L-glutamate. Acetyl-CoA + L-Glutamate <=> CoA + N-Acetyl-L-glutamate (R00259, EC 2.3.1.1). Catalysed by amino-acid N-acetyltransferase: FDF13_00925; glutamate N-acetyltransferase / amino-acid N-acetyltransferase: argJ (FDF13_13220); N-acetylglutamate synthase: FDF13_09075.
* N-Acetyl-L-glutamate <=> N-Acetyl-L-glutamate 5-phosphate. ATP + N-Acetyl-L-glutamate <=> ADP + N-Acetyl-L-glutamate 5-phosphate (R02649, EC 2.7.2.8). Catalysed by acetylglutamate kinase: argB (FDF13_13215).
* Uroporphyrinogen I <=> Coproporphyrinogen I. Uroporphyrinogen I <=> Coproporphyrinogen I + 4 CO2 (R04972, EC 4.1.1.37). Catalysed by uroporphyrinogen decarboxylase: hemE.
* Coproporphyrinogen III <=> Coproporphyrin III. Coproporphyrinogen III + 3 Oxygen <=> Coproporphyrin III + 3 Hydrogen peroxide (R04178, EC 1.3.3.15). Catalysed by protoporphyrinogen/coproporphyrinogen III oxidase: hemG.
* Heme <=> Heme O. Heme + H2O + trans,trans-Farnesyl diphosphate <=> Heme O + Diphosphate (R07411, EC 2.5.1.141). Catalysed by heme o synthase: FDF13_11495.
* Heme O <=> Heme A. Heme O + H2O + 2 Acceptor <=> Heme A + 2 Reduced acceptor (R07412, EC 1.17.99.9). Catalysed by heme a synthase: FDF13_11475.
* 3-Phospho-D-glycerate <=> 3-Phospho-D-glyceroyl phosphate. ATP + 3-Phospho-D-glycerate <=> ADP + 3-Phospho-D-glyceroyl phosphate (R01512, EC 2.7.2.3). Catalysed by phosphoglycerate kinase: FDF13_11525.
* 3-Phospho-D-glycerate <=> 3-Phosphonooxypyruvate. 3-Phospho-D-glycerate + NAD+ <=> 3-Phosphonooxypyruvate + NADH + H+ (R01513, EC 1.1.1.95). Catalysed by D-3-phosphoglycerate dehydrogenase / 2-oxoglutarate reductase: FDF13_14055.
* L-Serine <=> Pyruvate. L-Serine <=> Pyruvate + Ammonia (R00220, EC 4.3.1.17, 4.3.1.19). Catalysed by L-serine dehydratase: FDF13_02635; threonine dehydratase: ilvA (FDF13_01935), FDF13_08460.
* L-Serine <=> O-Phospho-L-serine. O-Phospho-L-serine + H2O <=> L-Serine + Orthophosphate (R00582, EC 3.1.3.3). Catalysed by phosphoserine phosphatase: serB (FDF13_11370).
* O-Phospho-L-serine <=> 3-Phosphonooxypyruvate. O-Phospho-L-serine + 2-Oxoglutarate <=> 3-Phosphonooxypyruvate + L-Glutamate (R04173, EC 2.6.1.52). Catalysed by phosphoserine aminotransferase: FDF13_06310.
* L-Serine <=> L-Cysteine. L-Serine + Hydrogen sulfide <=> L-Cysteine + H2O (R00891, EC 4.2.1.22). Catalysed by cystathionine beta-synthase: FDF13_05115.
* L-Serine <=> L-Cystathionine. L-Serine + L-Homocysteine <=> L-Cystathionine + H2O (R01290, EC 4.2.1.22). Catalysed by cystathionine beta-synthase: FDF13_05115.
* L-Cystathionine <=> L-Homocysteine. L-Cystathionine + H2O <=> L-Homocysteine + Ammonia + Pyruvate (R01286, EC 4.4.1.13). Catalysed by cysteine-S-conjugate beta-lyase: FDF13_00315, FDF13_12855.
* 2-(2'-Methylthio)ethylmalic acid <=> 3-(2'-Methylthio)ethylmalic acid (R08620, EC 4.2.1.170). Catalysed by 3-isopropylmalate/(R)-2-methylmalate dehydratase large subunit: leuC.
* 2-Oxo-5-methylthiopentanoic acid <=> Homomethionine. 2-Oxo-5-methylthiopentanoic acid + L-Amino acid <=> Homomethionine + 2-Oxo acid (R08622, EC 2.6.1.-). Catalysed by branched-chain amino acid aminotransferase: FDF13_14040.
* L-Homocysteine <=> L-Methionine. 5-Methyltetrahydropteroyltri-L-glutamate + L-Homocysteine <=> Tetrahydropteroyltri-L-glutamate + L-Methionine (R04405, EC 2.1.1.14). Catalysed by 5-methyltetrahydropteroyltriglutamate--homocysteine methyltransferase: FDF13_05400, FDF13_12795.
* L-Homocysteine <=> L-Methionine. S-Methyl-L-methionine + L-Homocysteine <=> 2 L-Methionine (R11063, EC 2.1.1.10). Catalysed by homocysteine S-methyltransferase: mmuM (FDF13_04690).
* D-Glycerate <=> 2-Phospho-D-glycerate. D-Glycerate + ATP <=> 2-Phospho-D-glycerate + ADP (R08572, EC 2.7.1.165). Catalysed by glycerate 2-kinase: FDF13_02530.
* 2-Phospho-D-glycerate <=> Phosphoenolpyruvate. 2-Phospho-D-glycerate <=> Phosphoenolpyruvate + H2O (R00658, EC 4.2.1.11). Catalysed by enolase 1/2/3: FDF13_07785.
* 2-Phospho-D-glycerate <=> 3-Phospho-D-glycerate (R01518, EC 5.4.2.11). Catalysed by 2,3-bisphosphoglycerate-dependent phosphoglycerate mutase: FDF13_05960; 2,3-bisphosphoglycerate-dependent phosphoglycerate mutase: FDF13_02420.
* Ammonia <=> Carbamoyl phosphate. ATP + Ammonia + HCO3- <=> ADP + Carbamoyl phosphate + H2O (R00150, EC 2.7.2.2). Catalysed by carbamate kinase: FDF13_14110.
* Ammonia <=> L-Glutamine. L-Glutamine + H2O <=> L-Glutamate + Ammonia (R00256, EC 3.5.1.2, 6.3.5.5). Catalysed by glutaminase: glsA (FDF13_00640), FDF13_03295; carbamoyl-phosphate synthase large subunit: carB; carbamoyl-phosphate synthase small subunit: carA; phosphoribosylformylglycinamidine synthase subunit PurQ / glutaminase: purQ (FDF13_05500), purQ (FDF13_07495).
* L-Proline <=> (S)-1-Pyrroline-5-carboxylate. L-Proline + NAD+ <=> (S)-1-Pyrroline-5-carboxylate + NADH + H+ (R01248, EC 1.5.1.2). Catalysed by pyrroline-5-carboxylate reductase: proC (FDF13_00815).
* L-Proline <=> (S)-1-Pyrroline-5-carboxylate. L-Proline + NADP+ <=> (S)-1-Pyrroline-5-carboxylate + NADPH + H+ (R01251, EC 1.5.1.2). Catalysed by pyrroline-5-carboxylate reductase: proC.
* L-Proline <=> (S)-1-Pyrroline-5-carboxylate. L-Proline + Quinone <=> (S)-1-Pyrroline-5-carboxylate + Hydroquinone (R01253, EC 1.5.5.2). Catalysed by RHH-type transcriptional regulator, proline utilization regulon repressor / proline dehydrogenase / delta 1-pyrroline-5-carboxylate dehydrogenase: FDF13_01575.
* ATP + Glycerol <=> ADP + sn-Glycerol 3-phosphate (R00847, EC 2.7.1.30). Catalysed by glycerol kinase: glpK (FDF13_12235).
* Links sn-Glycerol 3-phosphate and Glycerol. sn-Glycerol 3-phosphate + H2O <=> Glycerol + Orthophosphate (R00841, EC 3.1.3.21). Catalysed by glycerol-1-phosphatase: FDF13_13050.
* Links D-Glyceraldehyde and D-Glycerate. D-Glyceraldehyde + NAD+ + H2O <=> D-Glycerate + NADH + H+ (R01752, EC 1.2.1.3). Catalysed by aldehyde dehydrogenase (NAD+): FDF13_05535, FDF13_06180.
* Phosphatidate <=> CDP-diacylglycerol. CTP + Phosphatidate <=> Diphosphate + CDP-diacylglycerol (R01799, EC 2.7.7.41). Catalysed by phosphatidate cytidylyltransferase: FDF13_13660.
* Phosphatidate <=> 1-Acyl-sn-glycerol 3-phosphate. Phosphatidate + CoA <=> 1-Acyl-sn-glycerol 3-phosphate + Acyl-CoA (R02241, EC 2.3.1.51). Catalysed by 1-acyl-sn-glycerol-3-phosphate acyltransferase: FDF13_03565, FDF13_10910, FDF13_13935.
* Links Triacylglycerol and 1,2-Diacyl-sn-glycerol. Triacylglycerol + CoA <=> 1,2-Diacyl-sn-glycerol + Acyl-CoA (R02251, EC 2.3.1.20). Catalysed by diacylglycerol O-acyltransferase / trehalose O-mycolyltransferase / mycolyltransferase Ag85: FDF13_00690.
* Links 1,2-Diacyl-sn-glycerol and Sulfoquinovosyldiacylglycerol. UDP-6-sulfoquinovose + 1,2-Diacyl-sn-glycerol <=> Sulfoquinovosyldiacylglycerol + UDP (R06867). Catalysed by sulfoquinovosyltransferase: FDF13_11240.
* ADP <=> ATP. ATP + NDP <=> ADP + Nucleoside triphosphate (R00331, EC 2.7.4.6). Catalysed by nucleoside-diphosphate kinase: FDF13_09660.
* L-Glutamate 5-semialdehyde <=> L-Glutamyl 5-phosphate. L-Glutamate 5-semialdehyde + Orthophosphate + NADP+ <=> L-Glutamyl 5-phosphate + NADPH + H+ (R03313, EC 1.2.1.41). Catalysed by glutamate-5-semialdehyde dehydrogenase: FDF13_09715.
* N-Acetyl-L-glutamate 5-semialdehyde <=> N-Acetyl-L-glutamate 5-phosphate. N-Acetyl-L-glutamate 5-semialdehyde + Orthophosphate + NADP+ <=> N-Acetyl-L-glutamate 5-phosphate + NADPH + H+ (R03443, EC 1.2.1.38). Catalysed by N-acetyl-gamma-glutamyl-phosphate reductase: FDF13_13225.
* S-Adenosylmethioninamine + Putrescine <=> Spermidine. S-Adenosylmethioninamine + Putrescine <=> 5'-Methylthioadenosine + Spermidine (R01920, EC 2.5.1.16). Catalysed by spermidine synthase: FDF13_01385.
* sn-Glycerol 3-phosphate <=> Glycerone phosphate. sn-Glycerol 3-phosphate + NAD+ <=> Glycerone phosphate + NADH + H+ (R00842, EC 1.1.1.94). Catalysed by glycerol-3-phosphate dehydrogenase (NAD(P)+): FDF13_13930.
* sn-Glycerol 3-phosphate <=> Glycerone phosphate. sn-Glycerol 3-phosphate + NADP+ <=> Glycerone phosphate + NADPH + H+ (R00844, EC 1.1.1.94). Catalysed by glycerol-3-phosphate dehydrogenase (NAD(P)+): FDF13_13930.
* sn-Glycerol 3-phosphate <=> Glycerone phosphate. sn-Glycerol 3-phosphate + FAD <=> Glycerone phosphate + FADH2 (R00848, EC 1.1.5.3). Catalysed by glycerol-3-phosphate dehydrogenase: FDF13_02380.
* D-Ribulose 5-phosphate <=> D-Xylulose 5-phosphate (R01529, EC 5.1.3.1). Catalysed by ribulose-phosphate 3-epimerase: rpe (FDF13_11740).
* D-Fructose 6-phosphate <=> D-Fructose 1,6-bisphosphate. ATP + D-Fructose 6-phosphate <=> ADP + D-Fructose 1,6-bisphosphate (R00756, EC 2.7.1.11). Catalysed by ATP-dependent phosphofructokinase / diphosphate-dependent phosphofructokinase: FDF13_00490.
* D-Fructose 1,6-bisphosphate <=> Glycerone phosphate + D-Glyceraldehyde 3-phosphate (R01068, EC 4.1.2.13). Catalysed by fructose-bisphosphate aldolase, class I: FDF13_14430; fructose-bisphosphate aldolase, class II: fbaA (FDF13_05210).
* D-Glyceraldehyde 3-phosphate <=> Glycerone phosphate (R01015, EC 5.3.1.1). Catalysed by triosephosphate isomerase (TIM): FDF13_11520.
* D-Glyceraldehyde 3-phosphate <=> 3-Phospho-D-glyceroyl phosphate. D-Glyceraldehyde 3-phosphate + Orthophosphate + NAD+ <=> 3-Phospho-D-glyceroyl phosphate + NADH + H+ (R01061, EC 1.2.1.12, 1.2.1.59). Catalysed by glyceraldehyde 3-phosphate dehydrogenase (phosphorylating): gap (FDF13_11530), FDF13_12230; glyceraldehyde-3-phosphate dehydrogenase (NAD(P)+) (phosphorylating): FDF13_14435.
* D-Glyceraldehyde 3-phosphate <=> 3-Phospho-D-glyceroyl phosphate. D-Glyceraldehyde 3-phosphate + Orthophosphate + NADP+ <=> 3-Phospho-D-glyceroyl phosphate + NADPH + H+ (R01063, EC 1.2.1.59). Catalysed by glyceraldehyde-3-phosphate dehydrogenase (NAD(P)+) (phosphorylating): FDF13_14435.
* D-Glyceraldehyde 3-phosphate + D-Fructose 6-phosphate <=> D-Erythrose 4-phosphate + D-Xylulose 5-phosphate. D-Fructose 6-phosphate + D-Glyceraldehyde 3-phosphate <=> D-Erythrose 4-phosphate + D-Xylulose 5-phosphate (R01067, EC 2.2.1.1). Catalysed by transketolase: FDF13_11500.
* D-Glyceraldehyde 3-phosphate + Sedoheptulose 7-phosphate <=> D-Xylulose 5-phosphate + D-Ribose 5-phosphate. Sedoheptulose 7-phosphate + D-Glyceraldehyde 3-phosphate <=> D-Ribose 5-phosphate + D-Xylulose 5-phosphate (R01641, EC 2.2.1.1). Catalysed by transketolase: FDF13_11500.
* D-Ribose 5-phosphate <=> 5-Phospho-alpha-D-ribose 1-diphosphate. ATP + D-Ribose 5-phosphate <=> AMP + 5-Phospho-alpha-D-ribose 1-diphosphate (R01049, EC 2.7.6.1). Catalysed by ribose-phosphate pyrophosphokinase: FDF13_07750.
* D-Ribose 5-phosphate <=> D-Ribulose 5-phosphate (R01056, EC 5.3.1.6). Catalysed by ribose 5-phosphate isomerase B: FDF13_09570.
* D-Glyceraldehyde 3-phosphate + Sedoheptulose 7-phosphate <=> D-Erythrose 4-phosphate + D-Fructose 6-phosphate. Sedoheptulose 7-phosphate + D-Glyceraldehyde 3-phosphate <=> D-Erythrose 4-phosphate + D-Fructose 6-phosphate (R08575, EC 2.2.1.2). Catalysed by transaldolase: tal (FDF13_11505).
* D-Fructose 6-phosphate <=> D-Fructose 1,6-bisphosphate. D-Fructose 1,6-bisphosphate + H2O <=> D-Fructose 6-phosphate + Orthophosphate (R00762, EC 3.1.3.11). Catalysed by fructose-1,6-bisphosphatase II: glpX (FDF13_08430).
* D-Fructose 6-phosphate <=> D-Fructose 1,6-bisphosphate. Diphosphate + D-Fructose 6-phosphate <=> Orthophosphate + D-Fructose 1,6-bisphosphate (R00764, EC 2.7.1.90). Catalysed by ATP-dependent phosphofructokinase / diphosphate-dependent phosphofructokinase: FDF13_00490.
* L-2-Aminoadipate <=> 2-Oxoadipate. L-2-Aminoadipate + 2-Oxoglutarate <=> 2-Oxoadipate + L-Glutamate (R01939, EC 2.6.1.39). Catalysed by 2-aminoadipate transaminase: FDF13_01495, FDF13_02590, FDF13_02860.
* 2-Oxoadipate <=> Glutaryl-CoA. 2-Oxoadipate + CoA + NAD+ <=> Glutaryl-CoA + CO2 + NADH + H+ (R01933, EC 1.2.1.-). Catalysed by dihydrolipoyl dehydrogenase: lpdA.
* Glutaryl-CoA <=> Crotonoyl-CoA. Glutaryl-CoA + Electron-transferring flavoprotein <=> Crotonoyl-CoA + Reduced electron-transferring flavoprotein + CO2 (R02488, EC 1.3.8.6). Catalysed by glutaryl-CoA dehydrogenase: FDF13_12275, FDF13_13620.
* Indole <=> L-Tryptophan. L-Serine + Indole <=> L-Tryptophan + H2O (R00674, EC 4.2.1.20). Catalysed by tryptophan synthase alpha chain: FDF13_11670; tryptophan synthase beta chain: trpB.
* L-Arginine <=> Urea + L-Ornithine. L-Arginine + H2O <=> L-Ornithine + Urea (R00551, EC 3.5.3.1). Catalysed by arginase: FDF13_04760, FDF13_11005.
* Propanoyl-CoA <=> (S)-Methylmalonyl-CoA. ATP + Propanoyl-CoA + HCO3- <=> ADP + Orthophosphate + (S)-Methylmalonyl-CoA (R01859, EC 6.4.1.3). Catalysed by acetyl-CoA/propionyl-CoA/long-chain acyl-CoA carboxylase, biotin carboxylase, biotin carboxyl carrier protein: FDF13_08355; propionyl-CoA/long-chain acyl-CoA carboxylase carboxyl transferase subunit: FDF13_07940.
* Prephenate <=> 3-(4-Hydroxyphenyl)pyruvate. Prephenate + NAD+ <=> 3-(4-Hydroxyphenyl)pyruvate + CO2 + NADH + H+ (R01728, EC 1.3.1.12). Catalysed by prephenate dehydrogenase: FDF13_12970.
* Isocitrate <=> Oxalosuccinate. Isocitrate + NADP+ <=> Oxalosuccinate + NADPH + H+ (R01899, EC 1.1.1.42). Catalysed by isocitrate dehydrogenase: FDF13_08975.
* Oxalosuccinate <=> 2-Oxoglutarate. Oxalosuccinate <=> 2-Oxoglutarate + CO2 (R00268, EC 1.1.1.42). Catalysed by isocitrate dehydrogenase: FDF13_08975.
* (S)-Malate <=> Oxaloacetate. (S)-Malate + Quinone <=> Oxaloacetate + Hydroquinone (R00361, EC 1.1.5.4). Catalysed by malate dehydrogenase (quinone): FDF13_01550.
* (S)-Malate <=> Fumarate. (S)-Malate <=> Fumarate + H2O (R01082, EC 4.2.1.2). Catalysed by fumarate hydratase, class I: FDF13_04880; fumarate hydratase, class II: FDF13_08420.
* D-Glucose 1-phosphate <=> alpha-D-Glucose 6-phosphate (R00959, EC 5.4.2.2). Catalysed by phosphoglucomutase: FDF13_02520.
* alpha-D-Glucose 6-phosphate <=> beta-D-Glucose 6-phosphate (R02739, EC 5.1.3.15, 5.3.1.9). Catalysed by glucose-6-phosphate 1-epimerase: FDF13_04650; glucose-6-phosphate isomerase: FDF13_11510.
* alpha-D-Glucose 6-phosphate <=> beta-D-Fructose 6-phosphate (R02740, EC 5.3.1.9). Catalysed by glucose-6-phosphate isomerase: FDF13_11510.
* alpha-D-Glucose 6-phosphate <=> D-Fructose 6-phosphate (R13199, EC 5.3.1.9). Catalysed by glucose-6-phosphate isomerase: FDF13_11510.
* D-Glucose 1-phosphate <=> D-Glucose 6-phosphate (R08639, EC 5.4.2.2). Catalysed by phosphoglucomutase: FDF13_02520.
* D-Glucose 6-phosphate <=> D-Fructose 6-phosphate (R00771, EC 5.3.1.9). Catalysed by glucose-6-phosphate isomerase: FDF13_11510.
* D-Glucose 6-phosphate <=> 1D-myo-Inositol 3-phosphate (R07324, EC 5.5.1.4). Catalysed by myo-inositol-1-phosphate synthase: FDF13_07880.
* 1D-myo-Inositol 3-phosphate <=> myo-Inositol. 1D-myo-Inositol 3-phosphate + H2O <=> myo-Inositol + Orthophosphate (R01187, EC 3.1.3.25). Catalysed by myo-inositol-1(or 4)-monophosphatase: FDF13_02695.
* Starch <=> D-Glucose 1-phosphate. Starch + Orthophosphate <=> Amylose + D-Glucose 1-phosphate (R02111, EC 2.4.1.1). Catalysed by 4-alpha-glucanotransferase: malQ (FDF13_09685).
* L-Homoserine <=> O-Succinyl-L-homoserine. Succinyl-CoA + L-Homoserine <=> CoA + O-Succinyl-L-homoserine (R01777, EC 2.3.1.46). Catalysed by homoserine O-acetyltransferase/O-succinyltransferase: FDF13_11285.
* O-Succinyl-L-homoserine <=> Succinate + L-Cystathionine. O-Succinyl-L-homoserine + L-Cysteine <=> L-Cystathionine + Succinate (R03260, EC 2.5.1.48). Catalysed by cystathionine gamma-synthase: FDF13_05110, FDF13_06460.
* Succinate <=> Succinyl-CoA. ATP + Succinate + CoA <=> ADP + Orthophosphate + Succinyl-CoA (R00405, EC 6.2.1.5). Catalysed by succinyl-CoA synthetase alpha subunit: sucD (FDF13_00120); succinyl-CoA synthetase beta subunit: sucC (FDF13_00125).
* Succinate <=> Fumarate. Quinone + Succinate <=> Hydroquinone + Fumarate (R02164, EC 1.3.5.1). Catalysed by succinate dehydrogenase flavoprotein subunit: FDF13_00185; succinate dehydrogenase iron-sulfur subunit: FDF13_00190; succinate dehydrogenase cytochrome b subunit: sdhC (FDF13_00175); succinate dehydrogenase membrane anchor subunit: FDF13_00180.
* Succinate <=> Succinyl-CoA. Succinyl-CoA + Acetate <=> Acetyl-CoA + Succinate (R10343, EC 2.8.3.18). Catalysed by succinyl-CoA:acetate CoA-transferase: FDF13_02500.
* L-Threonine <=> Glycine. L-Threonine <=> Glycine + Acetaldehyde (R00751, EC 4.1.2.48). Catalysed by threonine aldolase: FDF13_12725.
* L-Threonine <=> 2-Oxobutanoate. L-Threonine <=> 2-Oxobutanoate + Ammonia (R00996, EC 4.3.1.19). Catalysed by threonine dehydratase: ilvA, FDF13_08460.
* Penicillin <=> Penicilloic acid. Penicillin + H2O <=> Penicilloic acid (R06363, EC 3.5.2.6). Catalysed by beta-lactamase class A: FDF13_07365.
* Fe-coproporphyrin III <=> Coproporphyrin III. Fe-coproporphyrin III + 2 H+ <=> Coproporphyrin III + Fe2+ (R11329, EC 4.99.1.9). Catalysed by protoporphyrin/coproporphyrin ferrochelatase: FDF13_12480.
* Aminofructose 6-phosphate <=> Iminoerythrose 4-phosphate. Aminofructose 6-phosphate + D-Ribose 5-phosphate <=> Iminoerythrose 4-phosphate + Sedoheptulose 7-phosphate (R06590, EC 2.2.1.1). Catalysed by transketolase: FDF13_11500.
* AMP <=> ADP. ATP + AMP <=> 2 ADP (R00127, EC 2.7.4.3). Catalysed by adenylate kinase: FDF13_00335.
* IMP <=> 1-(5'-Phosphoribosyl)-5-formamido-4-imidazolecarboxamide. IMP + H2O <=> 1-(5'-Phosphoribosyl)-5-formamido-4-imidazolecarboxamide (R01127, EC 3.5.4.10). Catalysed by phosphoribosylaminoimidazolecarboxamide formyltransferase / IMP cyclohydrolase: purH (FDF13_07715).
* IMP <=> Xanthosine 5'-phosphate. IMP + NAD+ + H2O <=> Xanthosine 5'-phosphate + NADH + H+ (R01130, EC 1.1.1.205). Catalysed by IMP dehydrogenase: guaB (FDF13_06920), FDF13_06960.
* Xanthosine 5'-phosphate <=> Xanthine. Xanthosine 5'-phosphate + Diphosphate <=> Xanthine + 5-Phospho-alpha-D-ribose 1-diphosphate (R02142, EC 2.4.2.8). Catalysed by hypoxanthine phosphoribosyltransferase: hpt (FDF13_01000).
* Xanthosine 5'-phosphate <=> Xanthosine. Xanthosine 5'-phosphate + H2O <=> Xanthosine + Orthophosphate (R02719, EC 3.1.3.5). Catalysed by 5'-nucleotidase: FDF13_07010.
* Xanthosine <=> Xanthine. Xanthosine + Orthophosphate <=> Xanthine + alpha-D-Ribose 1-phosphate (R02297, EC 2.4.2.1). Catalysed by purine-nucleoside phosphorylase: FDF13_07250.
* L-Asparagine <=> L-Aspartate. L-Asparagine + H2O <=> L-Aspartate + Ammonia (R00485, EC 3.5.1.1). Catalysed by L-asparaginase: FDF13_02230.
* L-Asparagine <=> L-Aspartate. ATP + L-Aspartate + L-Glutamine + H2O <=> AMP + Diphosphate + L-Asparagine + L-Glutamate (R00578, EC 6.3.5.4). Catalysed by asparagine synthase (glutamine-hydrolysing): FDF13_00100.
* N-Acetylornithine <=> L-Ornithine. N-Acetylornithine + H2O <=> Acetate + L-Ornithine (R00669, EC 3.5.1.16). Catalysed by acetylornithine deacetylase: FDF13_05095.
* Ethanol <=> Acetaldehyde. Ethanol + NADP+ <=> Acetaldehyde + NADPH + H+ (R00746, EC 1.1.1.2). Catalysed by alcohol dehydrogenase (NADP+): FDF13_02610.
* Ethanol <=> Acetaldehyde. Ethanol + NAD+ <=> Acetaldehyde + NADH + H+ (R00754, EC 1.1.1.1). Catalysed by alcohol dehydrogenase, propanol-preferring: FDF13_02370, FDF13_04895, adhP (FDF13_06840), FDF13_09600, FDF13_14005.
* 5-Phosphoribosylamine <=> 5-Phospho-alpha-D-ribose 1-diphosphate. 5-Phosphoribosylamine + Diphosphate + L-Glutamate <=> L-Glutamine + 5-Phospho-alpha-D-ribose 1-diphosphate + H2O (R01072, EC 2.4.2.14). Catalysed by amidophosphoribosyltransferase: FDF13_05545.
* L-Leucine <=> 4-Methyl-2-oxopentanoate. L-Leucine + H2O + NAD+ <=> 4-Methyl-2-oxopentanoate + Ammonia + NADH + H+ (R01088, EC 1.4.1.9). Catalysed by leucine dehydrogenase: FDF13_05470.
* L-Leucine <=> 4-Methyl-2-oxopentanoate. L-Leucine + 2-Oxoglutarate <=> 4-Methyl-2-oxopentanoate + L-Glutamate (R01090, EC 2.6.1.42). Catalysed by branched-chain amino acid aminotransferase: FDF13_14040.
* Butanoyl-CoA <=> Crotonoyl-CoA. Butanoyl-CoA + FAD <=> FADH2 + Crotonoyl-CoA (R01175, EC 1.3.3.6, 1.3.8.7). Catalysed by acyl-CoA oxidase: FDF13_11280; acyl-CoA dehydrogenase: FDF13_00605, FDF13_02435, FDF13_02485, FDF13_03280, FDF13_12930.
* beta-D-Glucose <=> beta-D-Glucose 6-phosphate. Polyphosphate + beta-D-Glucose <=> Polyphosphate + beta-D-Glucose 6-phosphate (R02187, EC 2.7.1.63). Catalysed by polyphosphate glucokinase: FDF13_10725.
* Apo-[acyl-carrier protein] <=> Acyl-carrier protein. CoA + Apo-[acyl-carrier protein] <=> Adenosine 3',5'-bisphosphate + Acyl-carrier protein (R01625, EC 2.7.8.7). Catalysed by holo-[acyl-carrier protein] synthase: FDF13_07065.
* alpha-D-Glucose <=> alpha-D-Glucose 6-phosphate. Polyphosphate + alpha-D-Glucose <=> Polyphosphate + alpha-D-Glucose 6-phosphate (R02189, EC 2.7.1.63). Catalysed by polyphosphate glucokinase: FDF13_10725.
* N-Acetylornithine <=> N-Acetyl-L-glutamate 5-semialdehyde. N-Acetylornithine + 2-Oxoglutarate <=> N-Acetyl-L-glutamate 5-semialdehyde + L-Glutamate (R02283, EC 2.6.1.11). Catalysed by acetylornithine/N-succinyldiaminopimelate aminotransferase: FDF13_13210.
* (R,R)-Butane-2,3-diol <=> (R)-Acetoin. (R,R)-Butane-2,3-diol + NAD+ <=> (R)-Acetoin + NADH + H+ (R02946, EC 1.1.1.4). Catalysed by (R,R)-butanediol dehydrogenase / meso-butanediol dehydrogenase / diacetyl reductase: FDF13_00225.
* (S)-3-Hydroxybutanoyl-CoA <=> Crotonoyl-CoA. (S)-3-Hydroxybutanoyl-CoA <=> Crotonoyl-CoA + H2O (R03026, EC 4.2.1.17). Catalysed by enoyl-CoA hydratase: FDF13_07580.
* (S)-2-Methylbutanoyl-CoA <=> 2-Methylbut-2-enoyl-CoA. (S)-2-Methylbutanoyl-CoA + Acceptor <=> 2-Methylbut-2-enoyl-CoA + Reduced acceptor (R03172, EC 1.3.8.5, 1.3.8.7). Catalysed by acyl-CoA dehydrogenase: FDF13_00605, FDF13_02435, FDF13_02485, FDF13_03280, FDF13_12930; short-chain 2-methylacyl-CoA dehydrogenase: FDF13_01110.
* Links (S)-2-Methylbutanoyl-CoA and CoA. (S)-2-Methylbutanoyl-CoA + Enzyme N6-(dihydrolipoyl)lysine <=> CoA + [Dihydrolipoyllysine-residue (2-methylpropanoyl)transferase] S-(2-methylbutanoyl)dihydrolipoyllysine (R03174, EC 2.3.1.168). Catalysed by 2-oxoisovalerate dehydrogenase E2 component (dihydrolipoyl transacylase): FDF13_04385.
* 5'-Phosphoribosylglycinamide <=> 5'-Phosphoribosyl-N-formylglycinamide. 10-Formyltetrahydrofolate + 5'-Phosphoribosylglycinamide <=> Tetrahydrofolate + 5'-Phosphoribosyl-N-formylglycinamide (R04325, EC 2.1.2.2). Catalysed by phosphoribosylglycinamide formyltransferase 1: FDF13_07710.
* 5'-Phosphoribosyl-N-formylglycinamide <=> 2-(Formamido)-N1-(5'-phosphoribosyl)acetamidine. ATP + 5'-Phosphoribosyl-N-formylglycinamide + L-Glutamine + H2O <=> ADP + Orthophosphate + 2-(Formamido)-N1-(5'-phosphoribosyl)acetamidine + L-Glutamate (R04463, EC 6.3.5.3). Catalysed by phosphoribosylformylglycinamidine synthase subunit PurQ / glutaminase: purQ; phosphoribosylformylglycinamidine synthase subunit PurL: purL (FDF13_05465), purL (FDF13_07500).
* 2-(Formamido)-N1-(5'-phosphoribosyl)acetamidine <=> Aminoimidazole ribotide. ATP + 2-(Formamido)-N1-(5'-phosphoribosyl)acetamidine <=> ADP + Orthophosphate + Aminoimidazole ribotide (R04208, EC 6.3.3.1). Catalysed by phosphoribosylformylglycinamidine cyclo-ligase: FDF13_05550.
* Aminoimidazole ribotide <=> 5-Carboxyamino-1-(5-phospho-D-ribosyl)imidazole. ATP + Aminoimidazole ribotide + HCO3- <=> ADP + Orthophosphate + 5-Carboxyamino-1-(5-phospho-D-ribosyl)imidazole (R07404, EC 6.3.4.18). Catalysed by 5-(carboxyamino)imidazole ribonucleotide synthase: FDF13_07990.
* 5-Carboxyamino-1-(5-phospho-D-ribosyl)imidazole <=> 1-(5-Phospho-D-ribosyl)-5-amino-4-imidazolecarboxylate (R07405, EC 5.4.99.18). Catalysed by 5-(carboxyamino)imidazole ribonucleotide mutase: purE (FDF13_07995).
* 1-(5'-Phosphoribosyl)-5-amino-4-(N-succinocarboxamide)-imidazole <=> 1-(5'-Phosphoribosyl)-5-amino-4-imidazolecarboxamide. 1-(5'-Phosphoribosyl)-5-amino-4-(N-succinocarboxamide)-imidazole <=> Fumarate + 1-(5'-Phosphoribosyl)-5-amino-4-imidazolecarboxamide (R04559, EC 4.3.2.2). Catalysed by adenylosuccinate lyase: purB (FDF13_04355).
* 1-(5'-Phosphoribosyl)-5-amino-4-imidazolecarboxamide <=> 1-(5'-Phosphoribosyl)-5-formamido-4-imidazolecarboxamide. 10-Formyltetrahydrofolate + 1-(5'-Phosphoribosyl)-5-amino-4-imidazolecarboxamide <=> Tetrahydrofolate + 1-(5'-Phosphoribosyl)-5-formamido-4-imidazolecarboxamide (R04560, EC 2.1.2.3). Catalysed by phosphoribosylaminoimidazolecarboxamide formyltransferase / IMP cyclohydrolase: purH.
* (2S,3S)-3-Hydroxy-2-methylbutanoyl-CoA <=> 2-Methylbut-2-enoyl-CoA. (2S,3S)-3-Hydroxy-2-methylbutanoyl-CoA <=> 2-Methylbut-2-enoyl-CoA + H2O (R04204, EC 4.2.1.17). Catalysed by enoyl-CoA hydratase: FDF13_07580.
* meso-2,3-Butanediol <=> (S)-Acetoin. meso-2,3-Butanediol + NAD+ <=> (S)-Acetoin + NADH + H+ (R10504, EC 1.1.1.-). Catalysed by (R,R)-butanediol dehydrogenase / meso-butanediol dehydrogenase / diacetyl reductase: FDF13_00225.
* Very-long-chain acyl-CoA <=> Very-long-chain alpha-carboxyacyl-CoA. ATP + Very-long-chain acyl-CoA + HCO3- <=> ADP + Orthophosphate + Very-long-chain alpha-carboxyacyl-CoA (R13256, EC 6.4.1.-). Catalysed by acetyl-CoA/propionyl-CoA/long-chain acyl-CoA carboxylase, biotin carboxylase, biotin carboxyl carrier protein: FDF13_08355; propionyl-CoA/long-chain acyl-CoA carboxylase carboxyl transferase subunit: FDF13_07940.
* Links Very-long-chain acyl-[acyl-carrier protein] and Very-long-chain trans-2-enoyl-[acyl-carrier protein]. Very-long-chain acyl-[acyl-carrier protein] + NAD+ <=> Very-long-chain trans-2-enoyl-[acyl-carrier protein] + NADH + H+ (R13265, EC 1.3.1.118). Catalysed by meromycolic acid enoyl-[acyl-carrier protein] reductase: fabI.
* Trehalose monomycolate <=> Trehalose dimycolate + alpha,alpha-Trehalose. 2 Trehalose monomycolate <=> alpha,alpha-Trehalose + Trehalose dimycolate (R13277, EC 2.3.1.122). Catalysed by diacylglycerol O-acyltransferase / trehalose O-mycolyltransferase / mycolyltransferase Ag85: FDF13_00690.
* UDP-glucose <=> D-Glucose 1-phosphate. UTP + D-Glucose 1-phosphate <=> Diphosphate + UDP-glucose (R00289, EC 2.7.7.9). Catalysed by UTP--glucose-1-phosphate uridylyltransferase: galU (FDF13_06400).
* UDP-glucose <=> alpha,alpha'-Trehalose 6-phosphate. UDP-glucose + alpha-D-Glucose 6-phosphate <=> UDP + alpha,alpha'-Trehalose 6-phosphate (R02737, EC 2.4.1.15). Catalysed by trehalose 6-phosphate synthase: FDF13_06080.
* alpha,alpha'-Trehalose 6-phosphate <=> alpha,alpha-Trehalose. alpha,alpha'-Trehalose 6-phosphate + H2O <=> alpha,alpha-Trehalose + Orthophosphate (R02778, EC 3.1.3.12). Catalysed by trehalose 6-phosphate phosphatase: FDF13_06075.
* Links UDP-glucose and UDP-6-sulfoquinovose. UDP-glucose + Sulfite <=> UDP-6-sulfoquinovose + H2O (R05775, EC 3.13.1.1). Catalysed by UDP-sulfoquinovose synthase: FDF13_11235.
* (S)-3-Methyl-2-oxopentanoic acid + Enzyme N6-(lipoyl)lysine <=> [Dihydrolipoyllysine-residue (2-methylpropanoyl)transferase] S-(2-methylbutanoyl)dihydrolipoyllysine + CO2 (R04225, EC 1.2.4.4). Catalysed by 2-oxoisovalerate dehydrogenase E1 component subunit alpha: pdhA (FDF13_04375); 2-oxoisovalerate dehydrogenase E1 component subunit beta: FDF13_04380.
* Prephytoene diphosphate <=> all-trans-Phytoene + Diphosphate (R07270, EC 2.5.1.32). Catalysed by 15-cis-phytoene synthase: FDF13_02190.
* Enzyme N6-(dihydrolipoyl)lysine + NAD+ <=> Enzyme N6-(lipoyl)lysine + NADH + H+ (R07618, EC 1.8.1.4). Catalysed by dihydrolipoyl dehydrogenase: lpdA.
* Long-chain acyl-[acyl-carrier protein] + NAD+ <=> Long-chain trans-2-enoyl-[acyl-carrier protein] + NADH + H+ (R13261, EC 1.3.1.118). Catalysed by meromycolic acid enoyl-[acyl-carrier protein] reductase: fabI.

## Other genes on the map
* FDF13_01720: isopenicillin acyltransferase [K19200]

The pathway described above: Biosynthesis of secondary metabolites - Brevibacterium sp. CS2
KEGG pathway bri01110

## Modules complete in this genome
* Valine/isoleucine biosynthesis, pyruvate => valine / 2-oxobutanoate => isoleucine (M00019)
* Cysteine biosynthesis, serine => cysteine (M00021)
* C10-C20 isoprenoid biosynthesis, bacteria (M00364)
* C10-C20 isoprenoid biosynthesis, archaea (M00365)
* Glyoxylate cycle (M00012)
* Threonine biosynthesis, aspartate => homoserine => threonine (M00018)
* C5 isoprenoid biosynthesis, non-mevalonate pathway (M00096)
* Leucine biosynthesis, 2-oxoisovalerate => 2-oxoisocaproate (M00432)
